One subsystem of SRR9274730.asm1 (Gibbons-Lab/2021_microbiome_course_data), a genome-scale metabolic model of an organism or community that the file does not name: 44 reactions and 32 genes.
The model file names no subsystems; reactions are grouped by the subsystem or pathway that their identifiers have in BiGG, VMH, KEGG or MetaCyc, so a group may be only a fragment of its pathway.

- Acetaldehyde [extracellular space] ⇌ Acetaldehyde [cytosol]. Acetaldehyde reversible transport, spontaneous (no gene). MetaNetX MNXR95212.
- N-Acetylneuraminate [extracellular space] + H+ [extracellular space] → N-Acetylneuraminate [cytosol] + H+ [cytosol]. N-acetylneuraminate proton symport, no gene assigned. Rhea 28987, 28988; MetaNetX MNXR95291.
- L-Alanine [extracellular space] + H+ [extracellular space] → L-Alanine [cytosol] + H+ [cytosol]. L alanine reversible transport via proton symport, encoded by k141_136_33. Rhea 29443, 29444; MetaNetX MNXR95704.
- L-Alanine [extracellular space] + Sodium [extracellular space] → L-Alanine [cytosol] + Sodium [cytosol]. Alanine-Sodium symporter, encoded by k141_136_33 or k141_47_46 or k141_74_66. Rhea 29283, 29284; MetaNetX MNXR95692.
- L-Arginine [extracellular space] + H+ [extracellular space] → L-Arginine [cytosol] + H+ [cytosol]. L arganine reversible transport via proton symport, encoded by k141_74_66. MetaNetX MNXR95953.
- L-Arginine [extracellular space] ⇌ L-Arginine [cytosol]. ARGtiDF, encoded by k141_74_66. Rhea 32143, 32144; MetaNetX MNXR95951.
- L-Asparagine [extracellular space] + Sodium [extracellular space] → L-Asparagine [cytosol] + Sodium [cytosol]. L-asparagine transport in via sodium symport, encoded by k141_47_46. MetaNetX MNXR96057.
- Benzoate [extracellular space] ⇌ Benzoate [cytosol]. Benzoate transport (diffusion), spontaneous (no gene). Rhea 32811, 32812; MetaNetX MNXR96370.
- ATP [cytosol] + 2 Calcium [cytosol] + H2O [cytosol] → ADP [cytosol] + 2 Calcium [extracellular space] + H+ [extracellular space] + Phosphate [cytosol]. CAATPS, encoded by k141_92_1. MetaNetX MNXR96438.
- CO2 [extracellular space] ⇌ CO2 [cytosol]. CO2 transporter via diffusion, encoded by k141_39_2 (can also be spontaneous). MetaNetX MNXR96810.
- ATP [cytosol] + Deoxyribose [extracellular space] + H2O [cytosol] → ADP [cytosol] + Deoxyribose [cytosol] + H+ [cytosol] + Phosphate [cytosol]. Deoxyribose transport via ABC system, encoded by k141_72_23. MetaNetX MNXR97782.
- H+ [extracellular space] + D-Lactate [extracellular space] → H+ [cytosol] + D-Lactate [cytosol]. D lactate transport via proton symport, encoded by k141_2_105. MetaNetX MNXR97838.
- Ethanolamine [extracellular space] ⇌ Ethanolamine [cytosol]. Ethanolamine transport via diffusion  extracellular, no gene assigned. Rhea 32747, 32748; MetaNetX MNXR97974.
- Fe2+ [extracellular space] → Fe2+ [cytosol]. Iron  II  transport, encoded by k141_2_115 or k141_2_2 or k141_42_3 or k141_51_10 or k141_67_16. Rhea 28486, 28487; MetaNetX MNXR99505.
- Glycolaldehyde [extracellular space] ⇌ Glycolaldehyde [cytosol]. Glycoaldehydye reversible transport, no gene assigned. MetaNetX MNXR100061.
- D-Glucose [extracellular space] + H+ [extracellular space] → D-Glucose [cytosol] + H+ [cytosol]. D-glucose transport in via proton symport, encoded by k141_105_130 or k141_123_4. MetaNetX MNXR100238.
- D-Glyceraldehyde [extracellular space] ⇌ D-Glyceraldehyde [cytosol]. Glyceraldehyde facilitated diffusion, encoded by k141_39_2. MetaNetX MNXR100311.
- Glycolate [extracellular space] ⇌ Glycolate [cytosol]. Glycolate transport via diffusion, no gene assigned. Rhea 29447, 29448; MetaNetX MNXR100333.
- Glycolate [extracellular space] + H+ [extracellular space] → Glycolate [cytosol] + H+ [cytosol]. Glycolate transport via proton symport, reversible, encoded by k141_2_105. Rhea 29411, 29412; MetaNetX MNXR100334.
- Glycerol [cytosol] ⇌ Glycerol [extracellular space]. Glycerol transport via channel, encoded by k141_39_2. Rhea 29675, 29676; MetaNetX MNXR100343.
- Glycine [extracellular space] + H+ [extracellular space] → Glycine [cytosol] + H+ [cytosol]. Glycine reversible transport via proton symport, encoded by k141_136_33. Rhea 28899, 28900; MetaNetX MNXR100368.
- Glycine [extracellular space] + Sodium [extracellular space] → Glycine [cytosol] + Sodium [cytosol]. Glycine transport via sodium symport, encoded by k141_47_46. MetaNetX MNXR100351.
- Guanine [extracellular space] ⇌ Guanine [cytosol]. Guanine transport, encoded by k141_148_51. MetaNetX MNXR100465.
- H2O [extracellular space] ⇌ H2O [cytosol]. H2O transport via diffusion, encoded by k141_105_130 or k141_2_30 or k141_39_2 (can also be spontaneous). Rhea 29667, 29668; MetaNetX MNXR98641.
- H+ [extracellular space] + Potassium [extracellular space] → H+ [cytosol] + Potassium [cytosol]. Potassium reversible transport  via proton symport, encoded by k141_34_14 or (k141_34_13 and k141_34_14) or (k141_34_14 and k141_34_32). Rhea 28490, 28491; MetaNetX MNXR100951.
- H+ [extracellular space] + Lactose [extracellular space] → H+ [cytosol] + Lactose [cytosol]. Lactose transport via proton symport, no gene assigned. Rhea 28867, 28868; MetaNetX MNXR101025.
- L-Lysine [extracellular space] ⇌ L-Lysine [cytosol]. LYStiDF, encoded by k141_74_66. MetaNetX MNXR101269.
- H+ [extracellular space] + L-Lactate [extracellular space] → H+ [cytosol] + L-Lactate [cytosol]. L lactate reversible transport via proton symport, encoded by k141_2_105. Rhea 29415, 29416; MetaNetX MNXR101277.
- H+ [extracellular space] + D-Mannose [extracellular space] → H+ [cytosol] + D-Mannose [cytosol]. D mannose transport in via proton symport, encoded by k141_87_6. MetaNetX MNXR101403.
- Sodium [extracellular space] → Sodium [cytosol]. Sodium transport (uniport), encoded by k141_105_130 or k141_2_30. Rhea 34963, 34964; MetaNetX MNXR101804.
- H+ [extracellular space] + Sodium [cytosol] → H+ [cytosol] + Sodium [extracellular space]. Sodium proton antiporter  HNA is 11, encoded by k141_119_25 or k141_129_69 or k141_23_15 or k141_52_62. Rhea 29419, 29420; MetaNetX MNXR101803.
- Ammonium [extracellular space] ⇌ Ammonium [cytosol]. Ammonia reversible transport, encoded by k141_52_166. Rhea 28747, 28748; MetaNetX MNXR101950.
- Nitric oxide [extracellular space] ⇌ Nitric oxide [cytosol]. NO transport (diffusion), no gene assigned. MetaNetX MNXR101998.
- Ornithine [extracellular space] ⇌ Ornithine [cytosol]. Ornithine transport via diffusion, encoded by k141_74_66. MetaNetX MNXR102223.
- Protoheme [extracellular space] ⇌ Protoheme [cytosol]. Heme transport, no gene assigned. MetaNetX MNXR102625.
- H+ [extracellular space] + Phosphate [extracellular space] → H+ [cytosol] + Phosphate [cytosol]. Phosphate reversible transport via symport, encoded by k141_2_110. Rhea 29939, 29940; MetaNetX MNXR102872.
- H+ [extracellular space] + L-Proline [extracellular space] → H+ [cytosol] + L-Proline [cytosol]. L proline reversible transport via proton symport, encoded by k141_87_86. Rhea 28963, 28964; MetaNetX MNXR103211.
- Sodium [extracellular space] + L-Proline [extracellular space] → Sodium [cytosol] + L-Proline [cytosol]. Na+/Proline-L symporter, encoded by k141_19_43. Rhea 28967, 28968; MetaNetX MNXR103197.
- H+ [extracellular space] + Spermidine [cytosol] → H+ [cytosol] + Spermidine [extracellular space]. Spermidine transport in via proton antiport, encoded by k141_123_4. Rhea 28735, 28736; MetaNetX MNXR104497.
- H+ [extracellular space] + Succinate [extracellular space] → H+ [cytosol] + Succinate [cytosol]. Succinate transport via proton symport, encoded by k141_2_28. MetaNetX MNXR104622.
- Thymine [extracellular space] ⇌ Thymine [cytosol]. Thymine reversible transport via facilated diffusion, encoded by k141_148_51. MetaNetX MNXR104853.
- Uracil [extracellular space] ⇌ Uracil [cytosol]. Uracil transport via facilated diffusion, encoded by k141_123_79 or k141_148_51. Rhea 27318, 27319; MetaNetX MNXR105147.
- Urea [extracellular space] ⇌ Urea [cytosol]. Urea transport via facilitate diffusion, encoded by k141_105_130 or k141_2_30 or k141_39_2. Rhea 32799, 32800; MetaNetX MNXR105156.
- D-Xylose [extracellular space] ⇌ D-Xylose [cytosol]. D xylose reversible transport, encoded by k141_135_8 or k141_56_123. MetaNetX MNXR105270.

Genes: k141_136_33, k141_47_46, k141_74_66, k141_92_1, k141_39_2, k141_72_23, k141_2_105, k141_2_115, k141_2_2, k141_42_3, k141_51_10, k141_67_16, k141_105_130, k141_123_4, k141_148_51, k141_2_30, k141_34_14, k141_34_13, k141_34_32, k141_87_6, k141_119_25, k141_129_69, k141_23_15, k141_52_62, k141_52_166, k141_2_110, k141_87_86, k141_19_43, k141_2_28, k141_123_79, k141_135_8, k141_56_123

Subsystem: Transport, extracellular